A KEGG organism pathway
Organism: Aggregatibacter aphrophilus NJ8700 (Prokaryotes > Bacteria > other Gammaproteobacteria > Aggregatibacter)
Projected from a reference pathway through KEGG orthologs, so not all of it need apply to this organism.

Reactions:
- L-Alanine <=> D-Alanine (R00401, EC 5.1.1.1). Catalysed by alanine racemase: NT05HA_0681.
- D-Alanine => D-Alanyl-D-alanine. ATP + 2 D-Alanine <=> ADP + Orthophosphate + D-Alanyl-D-alanine (R01150, EC 6.3.2.4). Catalysed by D-alanine-D-alanine ligase: NT05HA_0220.
- D-Glutamate => UDP-N-acetylmuramoyl-L-alanyl-D-glutamate. ATP + UDP-N-acetylmuramoyl-L-alanine + D-Glutamate <=> ADP + Orthophosphate + UDP-N-acetylmuramoyl-L-alanyl-D-glutamate (R02783, EC 6.3.2.9). Catalysed by UDP-N-acetylmuramoylalanine--D-glutamate ligase: NT05HA_0216.
- L-Glutamate <=> D-Glutamate (R00260, EC 5.1.1.3). Catalysed by glutamate racemase: NT05HA_1421.
- LL-2,6-Diaminoheptanedioate <=> meso-2,6-Diaminoheptanedioate (R02735, EC 5.1.1.7). Catalysed by diaminopimelate epimerase: NT05HA_1694.
- meso-2,6-Diaminoheptanedioate => L-Lysine. meso-2,6-Diaminoheptanedioate <=> L-Lysine + CO2 (R00451, EC 4.1.1.20). Catalysed by diaminopimelate decarboxylase: NT05HA_2030.

Name of this pathway: D-Amino acid metabolism - Aggregatibacter aphrophilus NJ8700
KEGG pathway aap00470
Class: Metabolism > Metabolism of other amino acids
